One subsystem of Neisseria gonorrhoeae FA 1090 SEED model (ModelSEED/ProjectNotebooks), a genome-scale metabolic model of Neisseria gonorrhoeae FA 1090: 18 reactions and 12 genes.

- NAD + 5-Methyltetrahydrofolate ⇌ NADH + H+ + 5-10-Methylenetetrahydrofolate in the cytosol. 5-methyltetrahydrofolate:NAD+ oxidoreductase (EC 1.5.1.20), encoded by peg.408.
- NADP + 5-Methyltetrahydrofolate ⇌ NADPH + H+ + 5-10-Methylenetetrahydrofolate in the cytosol. 5-methyltetrahydrofolate:NADP+ oxidoreductase (EC 1.5.1.20), encoded by peg.408.
- NADP + L-Homoserine ⇌ NADPH + H+ + L-Aspartate4-semialdehyde in the cytosol. L-Homoserine:NADP+ oxidoreductase (EC 1.1.1.3), encoded by peg.938.
- Acetyl-CoA + L-Serine → CoA + O-Acetyl-L-serine in the cytosol. serine O-acetyltransferase (EC 2.3.1.30), encoded by peg.423.
- H2S + O-Acetyl-L-serine → Acetate + H+ + L-Cysteine in the cytosol. O3-Acetyl-L-serine acetate-lyase (adding hydrogen sulfide) (EC 2.5.1.47), encoded by peg.594.
- H2S2O3 + O-Acetyl-L-homoserine + trdrd ⇌ Acetate + Sulfite + Homocysteine + trdox in the cytosol. O-Acetyl-L-homoserine acetate-lyase (adding methanethiol) (EC 2.5.1.49), encoded by peg.1015.
- L-Cysteine + O-Acetyl-L-homoserine ⇌ Acetate + H+ + Cystathionine in the cytosol. O-Acetyl-L-homoserine succinate-lyase (adding cysteine) (EC 2.5.1.49), encoded by peg.731.
- H2S2O3 + O-Acetyl-L-serine + trdrd ⇌ Acetate + Sulfite + L-Cysteine + trdox in the cytosol. cysteine synthase (Thiosulfate) (EC 4.2.99.8), encoded by peg.594.
- Succinate + H+ + Cystathionine ⇌ L-Cysteine + O-Succinyl-L-homoserine in the cytosol. O-Succinyl-L-homoserine succinate-lyase (adding cysteine) (EC 2.5.1.48), encoded by peg.731.
- H2O + O-Succinyl-L-homoserine → NH3 + Succinate + H+ + 2-Oxobutyrate in the cytosol. O-Succinyl-L-homoserine succinate-lyase (adding cysteine) (EC 2.5.1.48), encoded by peg.731.
- H2S + O-Succinyl-L-homoserine ⇌ Succinate + H+ + Homocysteine in the cytosol. O-Succinyl-L-homoserine succinate-lyase (adding cysteine) (EC 2.5.1.48), encoded by peg.1015.
- Homocysteine + 5-Methyltetrahydropteroyltri-L-glutamate ⇌ L-Methionine + Tetrahydropteroyltri-L-glutamate in the cytosol. 5-Methyltetrahydropteroyltri-L-glutamate:L-homocysteine (EC 2.1.1.14), encoded by peg.407.
- H2O + ATP + L-Methionine → Phosphate + PPi + S-Adenosyl-L-methionine in the cytosol. ATP:L-methione S-adenosyltransferase (EC 2.5.1.6), encoded by peg.897.
- S-Ribosylhomocysteine ⇌ Homocysteine + 4-5-dihydroxy-2-3-pentanedione in the cytosol. S-(5-deoxy-D-ribos-5-yl)-L-homocysteine homocysteine-lyase (EC 4.4.1.21), encoded by peg.1365.
- ATP + L-Homoserine ⇌ ADP + O-Phospho-L-homoserine in the cytosol. ATP:L-homoserine O-phosphotransferase (EC 2.7.1.39), encoded by peg.2000.
- H2O + S-Adenosyl-homocysteine ⇌ Adenine + S-Ribosylhomocysteine in the cytosol. S-Adenosyl-L-homocysteine homocysteinylribohydrolase (EC 3.2.2.9), encoded by peg.598.
- Acetyl-CoA + L-Homoserine → CoA + O-Acetyl-L-homoserine in the cytosol. Acetyl-CoA:L-homoserine O-acetyltransferase (EC 2.3.1.31), encoded by peg.412.
- H2S + O-Acetyl-L-homoserine → Acetate + H+ + Homocysteine in the cytosol. O-Acetyl-L-homoserine acetate-lyase (adding methanethiol) (EC 2.5.1.49), encoded by peg.1015.

Genes: peg.1015, peg.408, peg.407, peg.938, peg.731, peg.423, peg.594, peg.2000, peg.598, peg.1365, peg.412, peg.897

Subsystem: Methionine Biosynthesis